1261062.4 (emmamglass/bacterialvaginosis_interactions): genome-scale metabolic model of Gardnerella pickettii JCP8017A
File 1261062.4.sbml in the GitHub repository emmamglass/bacterialvaginosis_interactions.

The model has 755 reactions, 806 metabolites and 374 genes. Metabolites by compartment: cytosol 730, extracellular 76.
The model file names no subsystems; reactions are grouped by the subsystem or pathway that their identifiers have in BiGG, VMH, KEGG or MetaCyc, so a group may be only a fragment of its pathway.

Subsystems (reactions, genes):
- Reactions with no subsystem: 93, 40
- Exchange and demand reactions: 77, 0
- Transport: 69, 0
- Purine metabolism: 60, 55
- Pyrimidine metabolism: 34, 35
- Fatty acid biosynthesis: 33, 5
- Metabolism of xenobiotics by cytochrome P450: 20, 2
- Glycolysis / Gluconeogenesis: 17, 24
- Cysteine and methionine metabolism: 15, 18
- Pentose phosphate pathway: 14, 19
- One carbon pool by folate: 14, 9
- Amino sugar and nucleotide sugar metabolism: 12, 10
- Phenylalanine, tyrosine and tryptophan biosynthesis: 12, 12
- Glycine, serine and threonine metabolism: 11, 12
- Pantothenate and CoA biosynthesis: 11, 7
- Arginine and proline metabolism: 11, 9
- Nicotinate and nicotinamide metabolism: 10, 14
- Alanine, aspartate and glutamate metabolism: 10, 13
- Starch and sucrose metabolism: 9, 12
- Folate biosynthesis: 9, 4
- Peptidoglycan biosynthesis: 8, 7
- Terpenoid backbone biosynthesis: 8, 5
- Ubiquinone and other terpenoid-quinone biosynthesis: 8, 4
- Porphyrin and chlorophyll metabolism: 7, 10
- Fructose and mannose metabolism: 7, 7
- Phenylalanine metabolism: 7, 9
- Thiamine metabolism: 7, 5
- Glycerophospholipid metabolism: 6, 4
- Drug metabolism - other enzymes: 6, 5
- Sphingolipid metabolism: 6, 3
- Streptomycin biosynthesis: 6, 8
- Propanoate metabolism: 5, 6
- Riboflavin metabolism: 4, 3
- Selenocompound metabolism: 4, 10
- Pyruvate metabolism: 4, 4
- Valine, leucine and isoleucine degradation: 4, 3
- Glycerolipid metabolism: 4, 6
- Galactose metabolism: 4, 6
- Butanoate metabolism: 4, 3
- Tyrosine metabolism: 4, 4
- Drug metabolism - cytochrome P450: 4, 2
- Nitrogen metabolism: 3, 5
- Lysine biosynthesis: 3, 6
- Citrate cycle (TCA cycle): 3, 3
- Fatty Acid Degradation: 3, 3
- D-Glutamine and D-glutamate metabolism: 3, 5
- Chloroalkane and chloroalkene degradation: 3, 3
- Vitamin B6 metabolism: 3, 2
- Glyoxylate and dicarboxylate metabolism: 3, 5
- Valine, leucine and isoleucine biosynthesis: 3, 3
- Aminobenzoate degradation: 3, 3
- Carbon fixation in photosynthetic organisms: 3, 4
- Taurine and hypotaurine metabolism: 3, 2
- molybdenum cofactor biosynthesis: 2, 3
- Cyanoamino acid metabolism: 2, 1
- Pentose and glucuronate interconversions: 2, 3
- Tryptophan metabolism: 2, 3
- Aminoacyl-tRNA biosynthesis: 2, 3
- Glutathione metabolism: 2, 1
- D-Alanine metabolism: 2, 3
- Methane metabolism: 2, 2
- Inositol phosphate metabolism: 2, 1
- Biotin metabolism: 2, 2
- Naphthalene degradation: 2, 2
- pyoverdine I biosynthesis: 2, 0
- hypotaurine degradation: 2, 0
- Chlorocyclohexane and chlorobenzene degradation: 1, 1
- Glycosphingolipid biosynthesis - ganglio series: 1, 2
- Phenylpropanoid biosynthesis: 1, 1
- cyanate degradation: 1, 1
- Fatty acid elongation: 1, 1
- Styrene degradation: 1, 2
- Histidine metabolism: 1, 1
- Butirosin and neomycin biosynthesis: 1, 1
- base-degraded thiamine salvage: 1, 1
- Synthesis and degradation of ketone bodies: 1, 1
- Limonene and pinene degradation: 1, 1
- Caprolactam degradation: 1, 1
- N-Glycan biosynthesis: 1, 1
- superpathway of seleno-compound metabolism: 1, 2
- Steroid hormone biosynthesis: 1, 1
- Ascorbate and aldarate metabolism: 1, 1
- enterobacterial common antigen biosynthesis: 1, 1
- Biosynthesis of ansamycins: 1, 2
- Retinol metabolism: 1, 1
- S-methyl-5'-thioadenosine degradation III: 1, 1
- Sulfur metabolism: 1, 1
- L-methionine biosynthesis IV (archaea): 1, 0
- Biosynthesis of unsaturated fatty acids: 1, 0
- beta-Alanine metabolism: 1, 0
- indole-3-acetate degradation: 1, 0
- fructoselysine and psicoselysine degradation: 1, 0
- nitrogen fixation I (ferredoxin): 1, 0
- assimilatory sulfate reduction II: 1, 0
- cellulose degradation I (cellulosome): 1, 0
- superpathway of ergosterol biosynthesis I: 1, 0
- superpathway of phospholipid biosynthesis I (bacteria): 1, 0
- poly(ribitol phosphate) wall teichoic acid biosynthesis I (B. subtilis): 1, 0
- rosmarinic acid biosynthesis I: 1, 0
- iron reduction and absorption: 1, 0
- hydrogen production I: 1, 0

Biomass reaction Biomass Reaction: 0.4 Protein biosynthesis + 0.15 RNA transcription + 0.05 DNA replication + 0.05 Lipid + 0.2 Cell Wall polymer + 0.2 Cofactor Pool + 20 H2O + 20 ATP => Biomass + 20 ADP + 20 Phosphate